Cysteine and methionine metabolism - Halobacterium sp. NMX12-1
KEGG pathway hanx00270
Organism: Halobacterium sp. NMX12-1 (Prokaryotes > Archaea > Methanobacteriota > Halobacterium)
Derived from the reference map by orthology, which does not show that the pathway is active here.
Only part of this genome's gene assignments is listed here.
Class: Metabolism > Amino acid metabolism

Cysteine and methionine are sulfur-containing amino acids. Cysteine is synthesized from serine through different pathways in different organism groups. In bacteria and plants, cysteine is converted from serine (via acetylserine) by transfer of hydrogen sulfide. In animals, methionine-derived homocysteine is used as sulfur source and its condensation product with serine (cystathionine) is converted to cysteine. Cysteine is metabolized to pyruvate in multiple routes. Methionine is an essential amino acid, which animals cannot synthesize. In bacteria and plants, methionine is synthesized from aspartate. S-Adenosylmethionine (SAM), synthesized from methionine and ATP, is a methyl group donor in many important transfer reactions including DNA methylation for regulation of gene expression. SAM may also be used to regenerate methionine in the methionine salvage pathway.

Reactions:
  5'-Methylthioadenosine => S-Methyl-5-thio-D-ribose 1-phosphate. 5'-Methylthioadenosine + Orthophosphate <=> Adenine + S-Methyl-5-thio-D-ribose 1-phosphate (R01402, EC 2.4.2.28). Catalysed by 5'-methylthioadenosine phosphorylase: mtnP (ABSL23_07360).
  4-Phospho-L-aspartate => L-Aspartate 4-semialdehyde. L-Aspartate 4-semialdehyde + Orthophosphate + NADP+ <=> 4-Phospho-L-aspartate + NADPH + H+ (R02291, EC 1.2.1.11). Catalysed by aspartate-semialdehyde dehydrogenase: asd (ABSL23_14170).
  L-Homoserine <=> O-Succinyl-L-homoserine. Succinyl-CoA + L-Homoserine <=> CoA + O-Succinyl-L-homoserine (R01777, EC 2.3.1.46). Catalysed by homoserine O-acetyltransferase/O-succinyltransferase: metX (ABSL23_04305).
  L-Homoserine => O-Acetyl-L-homoserine. Acetyl-CoA + L-Homoserine <=> CoA + O-Acetyl-L-homoserine (R01776, EC 2.3.1.31). Catalysed by homoserine O-acetyltransferase/O-succinyltransferase: metX.
  3-Phosphonooxypyruvate <=> 3-Phospho-D-glycerate. 3-Phospho-D-glycerate + NAD+ <=> 3-Phosphonooxypyruvate + NADH + H+ (R01513, EC 1.1.1.95). Catalysed by D-3-phosphoglycerate dehydrogenase / 2-oxoglutarate reductase: serA (ABSL23_04280).
  (2R)-3-Sulfolactate <=> 3-Sulfopyruvate. (2R)-3-Sulfolactate + NAD+ <=> 3-Sulfopyruvate + NADH + H+ (R07136, EC 1.1.1.37). Catalysed by malate dehydrogenase: mdh (ABSL23_04655).
